Galactose metabolism in Prevotella bivia (metagenomic species pangenome msp_1404)
Subsystem of Gut microbiome atlas model msp_1404, a genome-scale metabolic model of Prevotella bivia (metagenomic species pangenome msp_1404). It holds 14 reactions.
The model file names no subsystems; reactions are grouped by the subsystem or pathway that their identifiers have in BiGG, VMH, KEGG or MetaCyc, so a group may be only a fragment of its pathway.

- UDP-glucose ⇌ UDP-galactose in the cytosol. UDPglucose 4-epimerase (EC 5.1.3.2), no gene assigned.
- H2O + Galactosylglycerol → Glycerol + Galactose in the cytosol. Galactosylglycerol galactohydrolase (EC 3.2.1.22), no gene assigned.
- ATP + Galactose → ADP + D-Galactose 1-phosphate in the cytosol. ATP:D-galactose 1-phosphotransferase (EC 2.7.1.6), no gene assigned.
- H2O + Galactinol → Galactose + L-Inositol in the cytosol. 1-alpha-D-Galactosyl-myo-inositol galactohydrolase (EC 3.2.1.22), no gene assigned.
- H2O + Epimelibiose → Galactose + D-Mannose in the cytosol. Epimelibiose galactohydrolase (EC 3.2.1.22), no gene assigned.
- H2O + Melibiitol → Galactose + Sorbitol in the cytosol. Melibiitol galactohydrolase (EC 3.2.1.22), no gene assigned.
- ATP + D-Tagatose 6-phosphate → ADP + D-Tagatose 1,6-biphosphate in the cytosol. ATP:D-tagatose-6-phosphate 1-phosphotransferase (EC 2.7.1.11, 2.7.1.144, 2.7.1.145, 2.7.1.56), no gene assigned.
- ITP + D-Tagatose 6-phosphate ⇌ IDP + D-Tagatose 1,6-biphosphate in the cytosol. ITP:D-Tagatose 6-phosphate 1-phosphotransferase (EC 2.7.1.11), no gene assigned.
- CTP + D-Tagatose 6-phosphate → CDP + D-Tagatose 1,6-biphosphate in the cytosol. CTP:D-Tagatose 6-phosphate 1-phosphotransferase (EC 2.7.1.11), no gene assigned.
- UTP + D-Tagatose 6-phosphate → UDP + D-Tagatose 1,6-biphosphate in the cytosol. UTP:D-Tagatose 6-phosphate 1-phosphotransferase (EC 2.7.1.11), no gene assigned.
- H2O + Stachyose → Galactose + Melitose in the cytosol. a-galactosidase (stachyose) (EC 3.2.1.22), no gene assigned.
- H2O + Melitose → Sucrose + Galactose in the cytosol. Raffinose galactohydrolase (EC 3.2.1.22), no gene assigned.
- H2O + Manninotriose → Galactose + Melibiose in the cytosol. rxn03838 (EC 3.2.1.22), no gene assigned.
- H2O + Melibiose → D-Glucose + Galactose in the cytosol. alpha-D-Glucoside glucohydrolase (EC 3.2.1.20, 3.2.1.22), no gene assigned.